Glycine, serine and threonine metabolism in an organism or community that the file does not name
Subsystem of SRR9206004.asm1 (Gibbons-Lab/2021_microbiome_course_data), a genome-scale metabolic model of an organism or community that the file does not name. It holds 7 reactions and 10 genes.
The model file names no subsystems; reactions are grouped by the subsystem or pathway that their identifiers have in BiGG, VMH, KEGG or MetaCyc, so a group may be only a fragment of its pathway.

1. CHOLD3
   Choline + NADP+ -> Betaine aldehyde + H+ + NADPH  (cytosol)
   Genes: k141_12_689 or k141_1_426

2. Betaine-aldehyde dehydrogenase (BETALDHx), EC 1.2.1.8
   Betaine aldehyde + H2O + NAD+ -> Glycine betaine + 2 H+ + NADH  (cytosol)

3. Glycine-cleavage complex (GCCa), EC 1.4.4.2
   Glycine + H+ + Lipoylprotein S2X -> S Aminomethyldihydrolipoylprotein CH6NS2X + CO2  (cytosol)
   Genes: k141_12_229 or (k141_12_229 and k141_39_358) or (k141_12_229 and k141_39_9 and k141_48_44)

4. 2-Oxobutanoate dehydrogenase, cytosolic (OBDHc)
   2-Oxobutanoate + CoA + NAD+ -> CO2 + NADH + Propanoyl-CoA  (cytosol)
   Genes: k141_39_124 or k141_7_74

5. SERDA
   L-Serine -> 2-aminoprop-2-enoate + H2O + H+  (cytosol)
   Genes: k141_39_431

6. APDH
   2-aminoprop-2-enoate + H2O + H+ -> Ammonium + Pyruvate  (cytosol)

7. Serine racemase (SERR), EC 5.1.1.10, 5.1.1.18
   L-Serine <-> D-Serine  (cytosol)
   Genes: k141_33_62

Genes: k141_12_689, k141_1_426, k141_12_229, k141_39_358, k141_39_9, k141_48_44, k141_39_124, k141_7_74, k141_39_431, k141_33_62